One subsystem of Lactobacillus sp. 66c (Tjmoutinho/Lactobacillus), a genome-scale metabolic model of Lactobacillus equicursoris 66c: 3 reactions and 5 genes.
The model file names no subsystems; reactions are grouped by the subsystem or pathway that their identifiers have in BiGG, VMH, KEGG or MetaCyc, so a group may be only a fragment of its pathway.

- ATP + Glycerol ⇌ ADP + H+ + Glycerol-3-phosphate in the cytosol. ATP:glycerol 3-phosphotransferase (EC 2.7.1.30), encoded by 872326_._3_._peg_._277.
- NAD + Glycerol ⇌ NADH + H+ + D-Glyceraldehyde in the cytosol. Glycerol:NAD+ oxidoreductase (EC 1.1.1.-, 1.1.1.1, 1.1.1.21), encoded by 872326_._3_._peg_._1865 or 872326_._3_._peg_._1990 or 872326_._3_._peg_._607.
- ATP + Glycerone ⇌ ADP + H+ + Glycerone-phosphate in the cytosol. ATP:glycerone phosphotransferase (EC 2.7.1.29), encoded by 872326_._3_._peg_._406.

Genes: 872326_._3_._peg_._277, 872326_._3_._peg_._1865, 872326_._3_._peg_._1990, 872326_._3_._peg_._607, 872326_._3_._peg_._406

Subsystem: Glycerolipid metabolism